One subsystem of Pseudomonas_aeruginosa_BLD15_1_SEED_model (liaochen1988/Source_code_for_Pseudomonas_Metabolomics_Paper), a genome-scale metabolic model of Pseudomonas aeruginosa: 3 reactions and 4 genes.
The model file names no subsystems; reactions are grouped by the subsystem or pathway that their identifiers have in BiGG, VMH, KEGG or MetaCyc, so a group may be only a fragment of its pathway.

- D-Mucic acid => H2O + 5-Dehydro-4-deoxy-D-glucarate in the cytosol_0. galactarate hydro lyase 5 dehydro 4 deoxy D glucarate forming (EC 4.2.1.42), encoded by fig|287.6641.peg.6165.
- Phosphate + H+ + GDP-L-galactose <=> GDP + L-Galactose 1-phosphate in the cytosol_0. rxn07493 (EC 2.7.7.-, 2.7.7.69), encoded by fig|287.6641.peg.657.
- 2-Dehydro-3-deoxy-L-pentonate => H2O + 2,5-Dioxopentanoate in the cytosol_0. 2-Dehydro-3-deoxy-L-arabinonate hydro-lyase (EC 4.2.1.141, 4.2.1.43), encoded by fig|287.6641.peg.6502 or fig|287.6641.peg.6501.

Subsystem: Ascorbate and aldarate metabolism